Citric acid cycle in Helicobacter pylori Hp M2
Subsystem of AGORA2 Helicobacter pylori Hp M2, a genome-scale metabolic model of Helicobacter pylori Hp M2, version 2.01. It holds 15 reactions and 16 genes.
Reactions are grouped by the subsystem they have in other AGORA2 strains.

1. aconitase (half-reaction A, Citrate hydro-lyase) (ACONTa), EC 4.2.1.3
   Citrate <-> cis-Aconitate + Water  (cytoplasm)
   Genes: AYS02_RS04505
   MetaNetX MNXR443

2. aconitase (half-reaction B, Isocitrate hydro-lyase) (ACONTb), EC 4.2.1.3
   cis-Aconitate + Water <-> Isocitrate  (cytoplasm)
   Genes: AYS02_RS04505
   MetaNetX MNXR30609

3. Isocitrate Dehydrogenase (NADP) (ICDHy), EC 1.1.1.42
   Isocitrate + Nicotinamide adenine dinucleotide phosphate -> 2-Oxoglutarate + Carbon dioxide + Nicotinamide adenine dinucleotide phosphate - reduced  (cytoplasm)
   Genes: 992118.3.100_7.peg

4. 2-oxoglutarate synthase (rev) (OOR2r), EC 1.2.7.3
   Carbon dioxide + Reduced ferredoxin + Succinyl-CoA <-> 2-Oxoglutarate + Coenzyme A + Oxidized ferredoxin + proton  (cytoplasm)
   Genes: 992118.3.737_16.peg or 992118.3.738_14.peg or 992118.3.740_17.peg
   MetaNetX MNXR84838

5. Oxaloacetate synthase, reversible (OAASr), EC 2.3.3.1, 2.3.3.3, 4.1.3.7
   Citrate + Coenzyme A + proton <-> Acetyl-CoA + Water + Oxaloacetate  (cytoplasm)
   Genes: 992118.3.99.peg
   MetaNetX MNXR1298

6. (S)-Malate:FAD oxidoreductase (MALFADO), EC 1.1.5.4
   Flavin adenine dinucleotide oxidized + L-malate <-> Flavin adenine dinucleotide reduced + Oxaloacetate  (cytoplasm)
   Genes: WP_000061401.1 or AYS02_RS00725
   MetaNetX MNXR82305

7. ITP oxaloacetate carboxy lyase adding ITP phosphoenolpyruvate forming, irreversible (OAACLi)
   ITP(3-) + Oxaloacetate -> Carbon dioxide + IDP(3-) + Phosphoenolpyruvate  (cytoplasm)
   Genes: AYS02_RS04820

8. succinate dehyrdogenase (SUCD4), EC 1.3.99.1
   Flavin adenine dinucleotide reduced + Ubiquinone-8 <-> Flavin adenine dinucleotide oxidized + Ubiquinol-8  (cytoplasm)
   Genes: AYS02_RS01215 and AYS02_RS01220
   MetaNetX MNXR84240

9. fumarate reductase (FRD2), EC 1.3.99.1
   Fumarate + Menaquinol 8 -> Menaquinone 8 + Succinate  (cytoplasm)
   Genes: 992118.3.263_22.peg or 992118.3.264_25.peg
   MetaNetX MNXR26704

10. Malate dehydrogenase (menaquinone 8 as acceptor) (MDH3), EC 1.1.5.4
   L-malate + Menaquinone 8 -> Menaquinol 8 + Oxaloacetate  (cytoplasm)
   Genes: 992118.3.164_40.peg
   MetaNetX MNXR26688

11. succinate dehydrogenase (SUCD1), EC 1.3.5.2
   Flavin adenine dinucleotide oxidized + Succinate <-> Flavin adenine dinucleotide reduced + Fumarate  (cytoplasm)
   Genes: (unknown gene and AYS02_RS01215 and AYS02_RS01220) or WP_000706018.1
   MetaNetX MNXR82874

12. fumarate reductase (FRD3), EC 1.3.99.1
   2-Demethylmenaquinol 8 + Fumarate -> 2-Demethylmenaquinone 8 + Succinate  (cytoplasm)
   Genes: 992118.3.263_22.peg or 992118.3.264_25.peg
   MetaNetX MNXR69006

13. fumarate reductase (FRD7), EC 1.3.99.1
   Fumarate + Ubiquinol-8 -> Ubiquinone-8 + Succinate  (cytoplasm)

14. Fumarase (FUM), EC 4.2.1.2
   Fumarate + Water <-> L-malate  (cytoplasm)
   Genes: 992118.3.1421_36.peg
   Rhea 12463; KEGG R01082; MetaNetX MNXR99705

15. Malate dehydrogenase (ubiquinone 8 as acceptor) (MDH2), EC 1.1.5.4
   L-malate + Ubiquinone-8 -> Oxaloacetate + Ubiquinol-8  (cytoplasm)
   Genes: 992118.3.164_40.peg
   MetaNetX MNXR69427